1440772.3 (emmamglass/Bacterial_Pathogens_GENRE_Database): Transport
Organism: Streptococcus pyogenes STAB901
41 reactions.
The model file names no subsystems; reactions are grouped by the subsystem or pathway that their identifiers have in BiGG, VMH, KEGG or MetaCyc, so a group may be only a fragment of its pathway.

- FADH2 [extracellular] <=> FADH2 [cytosol]. Intracellular_FADH2_transport, no gene assigned.
- Dethiobiotin [extracellular] <=> Dethiobiotin [cytosol]. Transport of dethiobiotin, mitochondrial, no gene assigned.
- 2 H+ [extracellular] + Mg [extracellular] <=> Mg [cytosol] + 2 H+ [cytosol]. magnesium (Mg+2) transport in/out via proton antiport (periplasm), no gene assigned.
- carboxymycobactin-T--R8-carbon--final-carbon-is-carboxyl-group [extracellular] + fe3 [extracellular] <=> iron-III--chelated-carboxymycobactin-T--R8-carbon--final-carbon-is-carboxyl-group [cytosol]. carboxymycobactin-Fe3-loading, no gene assigned.
- 2 NADPH [cytosol] + O2 [cytosol] + 14 H+ [cytosol] => 2 H2O [extracellular] + 2 NADP [cytosol] + 12 H+ [extracellular]. Light_rxn_1, no gene assigned.
- methymenaquinol 7 [extracellular] + Tetrathionate [extracellular] <=> methylmenaquinone 7 [cytosol] + 2 H2S2O3 [cytosol]. Tetrathionate Reductase, no gene assigned.
- 2 H+ [extracellular] + Tetrathionate [extracellular] + mql7 [extracellular] <=> 2 H+ [cytosol] + 2 H2S2O3 [cytosol] + Menaquinone 7 [cytosol]. Tetrathionate Reductase, no gene assigned.
- Sulfite [extracellular] + 3 mql7 [extracellular] + H+ [extracellular] <=> 3 Menaquinone 7 [cytosol] + 3 H2O [cytosol] + H+ [cytosol] + H2S [cytosol]. Sulfite Reductase (menaquinone), no gene assigned.
- Sulfite [extracellular] + 3 methymenaquinol 7 [extracellular] <=> 3 H2O [cytosol] + H2S [cytosol] + 3 methylmenaquinone 7 [cytosol]. Sulfite Reductase (methylmenaquinone), no gene assigned.
- Manganese(IV) oxide [extracellular] + 2 H+ [extracellular] + methymenaquinol 7 [extracellular] <=> 2 H2O [cytosol] + Mn2+ [cytosol] + methylmenaquinone 7 [cytosol]. Manganese oxide reductase, no gene assigned.
- Mn2+ [extracellular] <=> Mn2+ [cytosol]. manganese transport in via permease (no H+), no gene assigned.
- 2 Co3+ [extracellular] + mql7 [extracellular] <=> 2 H+ [cytosol] + 2 Co2+ [cytosol] + Menaquinone 7 [cytosol]. Co(III) Reductase: S. oneidensis, no gene assigned.
- Co2+ [extracellular] <=> Co2+ [cytosol]. cobalt (Co+2) transport via diffusion (extracellular to periplasm), no gene assigned.
- TPP [extracellular] <=> TPP [cytosol]. Mitochondrial thiamine pyrophosphate carrier 1, no gene assigned.
- fe3 [extracellular] <=> fe3 [cytosol]. Trans-Rxnbwi-115528.Cd, no gene assigned.
- O2 [extracellular] + 4 H+ [extracellular] + 4 Fe2+ [extracellular] <=> 2 H2O [cytosol] + 4 fe3 [cytosol]. Ferric Iron Updtake (Oxidizing), Plasma Membrane, no gene assigned.
- Sulfite [extracellular] <=> Sulfite [cytosol]. sulfite transport via diffusion (extracellular to periplasm), no gene assigned.
- 3MOP [extracellular] <=> 3MOP [cytosol]. 3-Methyl-2-oxopentanoate transport, diffusion, mitochondrial, no gene assigned.
- Ca2+ [extracellular] + H+ [extracellular] <=> Ca2+ [cytosol] + H+ [cytosol]. calcium transport in/out via proton antiporter (EC 2.A.19.-.-), no gene assigned.
- 2 H+ [extracellular] + K+ [extracellular] <=> 2 H+ [cytosol] + K+ [cytosol]. electrogenic potassium:proton antiport, no gene assigned.
- L-Arginine [extracellular] + L-Glutamine [extracellular] <=> L-Arginine [cytosol] + L-Glutamine [cytosol]. sodium independent glutamine/arginine exchange, no gene assigned.
- 2 L-Serine [extracellular] + 2 H+ [extracellular] <=> 2 L-Serine [cytosol] + 2 H+ [cytosol]. Cotransport of L-serine and H+, no gene assigned.
- D-Glucose [extracellular] + Phosphoenolpyruvate [cytosol] => Pyruvate [cytosol] + D-glucose-6-phosphate [cytosol]. D-Glucose Transport Via Pep:Pyr Pts, no gene assigned.
- O2 [extracellular] <=> O2 [cytosol]. Trans-Rxnavi-26568.Ce, no gene assigned.
- 2 H+ [extracellular] + 2 L-Histidine [extracellular] <=> 2 H+ [cytosol] + 2 L-Histidine [cytosol]. Cotransport of L-histidine and H+, no gene assigned.
- 2 H+ [extracellular] + 2 L-Leucine [extracellular] <=> 2 H+ [cytosol] + 2 L-Leucine [cytosol]. Cotransport of L-leucine and H+, no gene assigned.
- 2 L-Alanine [extracellular] + 2 H+ [extracellular] <=> 2 L-Alanine [cytosol] + 2 H+ [cytosol]. Cotransport of L-alanine and H+, no gene assigned.
- L-Threonine [extracellular] + Na+ [extracellular] <=> L-Threonine [cytosol] + Na+ [cytosol]. L-threonine  via sodium symport (periplasm), no gene assigned.
- 2 L-Methionine [extracellular] + 2 H+ [extracellular] <=> 2 L-Methionine [cytosol] + 2 H+ [cytosol]. Cotransport of L-methionine and H+, no gene assigned.
- L-Valine [extracellular] + Na+ [extracellular] <=> L-Valine [cytosol] + Na+ [cytosol]. L-Valine Transport In Via Sodium Symport, no gene assigned.
- L-Aspartate [extracellular] + Na+ [extracellular] <=> L-Aspartate [cytosol] + Na+ [cytosol]. Aspartate:Na+ symporter, no gene assigned.
- 2 Glycine [extracellular] + 2 H+ [extracellular] <=> 2 Glycine [cytosol] + 2 H+ [cytosol]. Cotransport of L-glycine and H+, no gene assigned.
- 2 L-Phenylalanine [extracellular] + 2 H+ [extracellular] <=> 2 L-Phenylalanine [cytosol] + 2 H+ [cytosol]. Cotransport of L-phenylalanine and H+, no gene assigned.
- L-Glutamate [extracellular] + L-Proline [extracellular] <=> L-Glutamate [cytosol] + L-Proline [cytosol]. -, no gene assigned.
- L-Isoleucine [extracellular] + Na+ [extracellular] <=> L-Isoleucine [cytosol] + Na+ [cytosol]. L-Isoleucine Transport In Via Sodium Symport, no gene assigned.
- 2 Cl- [extracellular] + H+ [extracellular] <=> H+ [cytosol] + 2 Cl- [cytosol]. Chloride/Proton Antiport, no gene assigned.
- L-Asparagine [extracellular] + Na+ [extracellular] <=> L-Asparagine [cytosol] + Na+ [cytosol]. Asparagine/Na+ symporter, no gene assigned.
- L-Tryptophan [extracellular] <=> L-Tryptophan [cytosol]. tryptophan uptake, no gene assigned.
- 2 H+ [extracellular] + 2 L-Cysteine [extracellular] <=> 2 H+ [cytosol] + 2 L-Cysteine [cytosol]. Cotransport of L-cysteine and H+, no gene assigned.
- L-Tyrosine [extracellular] + H+ [extracellular] <=> H+ [cytosol] + L-Tyrosine [cytosol]. Trans-Rxnbwi-115637.Ce.Maizeexp.Tyr_Tyr (EC 2.A.3.1.-), no gene assigned.
- L-Lysine [extracellular] <=> L-Lysine [cytosol]. L-lysine transport via diffusion (extracellular to periplasm), no gene assigned.